Pathway: Biosynthesis of secondary metabolites - Pseudochrobactrum algeriensis (part 1 of 2)
KEGG pathway pscq01110
Organism: Pseudochrobactrum algeriensis (Prokaryotes > Bacteria > Alphaproteobacteria > Pseudochrobactrum)
Genes are placed on KEGG's reference pathway by orthology. The organism may not use every step.
Only part of this genome's gene assignments is listed here.
Class: Pathway map

## Valine/isoleucine biosynthesis, pyruvate => valine / 2-oxobutanoate => isoleucine (module M00019, complete in this genome)
(1) Pyruvate <=> (S)-2-Acetolactate. (S)-2-Acetolactate + CO2 <=> 2 Pyruvate (R00226, EC 2.2.1.6). Catalysed by acetolactate synthase I/III small subunit: ilvN (KHQ08_11660).
(2) (S)-2-Acetolactate <=> 3-Hydroxy-3-methyl-2-oxobutanoic acid (R05071, EC 1.1.1.86). Catalysed by ketol-acid reductoisomerase: ilvC (KHQ08_11625).
(3) 3-Hydroxy-3-methyl-2-oxobutanoic acid <=> (R)-2,3-Dihydroxy-3-methylbutanoate. (R)-2,3-Dihydroxy-3-methylbutanoate + NADP+ <=> 3-Hydroxy-3-methyl-2-oxobutanoic acid + NADPH + H+ (R04440, EC 1.1.1.86). Catalysed by ketol-acid reductoisomerase: ilvC.
- Alternative to steps 2-3: (S)-2-Acetolactate => (R)-2,3-Dihydroxy-3-methylbutanoate. (R)-2,3-Dihydroxy-3-methylbutanoate + NADP+ <=> (S)-2-Acetolactate + NADPH + H+ (R04439, EC 1.1.1.86). Catalysed by ketol-acid reductoisomerase: ilvC.
(4) (R)-2,3-Dihydroxy-3-methylbutanoate <=> 3-Methyl-2-oxobutanoic acid. (R)-2,3-Dihydroxy-3-methylbutanoate <=> 3-Methyl-2-oxobutanoic acid + H2O (R04441, EC 4.2.1.9). Catalysed by dihydroxy-acid dehydratase: ilvD (KHQ08_02390).
(5) 3-Methyl-2-oxobutanoic acid <=> L-Valine. L-Valine + 2-Oxoglutarate <=> 3-Methyl-2-oxobutanoic acid + L-Glutamate (R01214, EC 2.6.1.42). Catalysed by branched-chain amino acid aminotransferase: KHQ08_11415.
(6) New starting compound: 2-Oxobutanoate <=> (S)-2-Aceto-2-hydroxybutanoate. Pyruvate + 2-Oxobutanoate <=> (S)-2-Aceto-2-hydroxybutanoate + CO2 (R08648, EC 2.2.1.6). Catalysed by acetolactate synthase I/III small subunit: ilvN.
(7) (S)-2-Aceto-2-hydroxybutanoate <=> (R)-3-Hydroxy-3-methyl-2-oxopentanoate (R05069, EC 1.1.1.86). Catalysed by ketol-acid reductoisomerase: ilvC.
(8) (R)-3-Hydroxy-3-methyl-2-oxopentanoate <=> (R)-2,3-Dihydroxy-3-methylpentanoate. (R)-2,3-Dihydroxy-3-methylpentanoate + NADP+ <=> (R)-3-Hydroxy-3-methyl-2-oxopentanoate + NADPH + H+ (R05068, EC 1.1.1.86). Catalysed by ketol-acid reductoisomerase: ilvC.
(9) (R)-2,3-Dihydroxy-3-methylpentanoate <=> (S)-3-Methyl-2-oxopentanoic acid. (R)-2,3-Dihydroxy-3-methylpentanoate <=> (S)-3-Methyl-2-oxopentanoic acid + H2O (R05070, EC 4.2.1.9). Catalysed by dihydroxy-acid dehydratase: ilvD.
(10) (S)-3-Methyl-2-oxopentanoic acid <=> L-Isoleucine. L-Isoleucine + 2-Oxoglutarate <=> (S)-3-Methyl-2-oxopentanoic acid + L-Glutamate (R02199, EC 2.6.1.42). Catalysed by branched-chain amino acid aminotransferase: KHQ08_11415.

## Histidine biosynthesis, PRPP => histidine (module M00026, complete in this genome)
(1) 5-Phospho-alpha-D-ribose 1-diphosphate <=> 1-(5-Phospho-D-ribosyl)-ATP. Reaction R01071.
(2) 1-(5-Phospho-D-ribosyl)-ATP <=> Phosphoribosyl-AMP. Reaction R04035.
(3) Phosphoribosyl-AMP <=> 5-(5-Phospho-D-ribosylaminoformimino)-1-(5-phosphoribosyl)-imidazole-4-carboxamide. Phosphoribosyl-AMP + H2O <=> 5-(5-Phospho-D-ribosylaminoformimino)-1-(5-phosphoribosyl)-imidazole-4-carboxamide (R04037, EC 3.5.4.19). Catalysed by phosphoribosyl-AMP cyclohydrolase: hisI (KHQ08_08745).
(4) 5-(5-Phospho-D-ribosylaminoformimino)-1-(5-phosphoribosyl)-imidazole-4-carboxamide <=> N-(5'-Phospho-D-1'-ribulosylformimino)-5-amino-1-(5''-phospho-D-ribosyl)-4-imidazolecarboxamide (R04640, EC 5.3.1.16). Catalysed by phosphoribosylformimino-5-aminoimidazole carboxamide ribotide isomerase: hisA (KHQ08_17235).
(5) N-(5'-Phospho-D-1'-ribulosylformimino)-5-amino-1-(5''-phospho-D-ribosyl)-4-imidazolecarboxamide <=> D-erythro-1-(Imidazol-4-yl)glycerol 3-phosphate. N-(5'-Phospho-D-1'-ribulosylformimino)-5-amino-1-(5''-phospho-D-ribosyl)-4-imidazolecarboxamide + L-Glutamine <=> D-erythro-1-(Imidazol-4-yl)glycerol 3-phosphate + 1-(5'-Phosphoribosyl)-5-amino-4-imidazolecarboxamide + L-Glutamate (R04558, EC 4.3.2.10). Catalysed by imidazole glycerol-phosphate synthase subunit HisF: hisF (KHQ08_17240); imidazole glycerol-phosphate synthase subunit HisH: hisH (KHQ08_17230).
(6) D-erythro-1-(Imidazol-4-yl)glycerol 3-phosphate <=> 3-(Imidazol-4-yl)-2-oxopropyl phosphate. D-erythro-1-(Imidazol-4-yl)glycerol 3-phosphate <=> 3-(Imidazol-4-yl)-2-oxopropyl phosphate + H2O (R03457, EC 4.2.1.19). Catalysed by imidazoleglycerol-phosphate dehydratase: hisB (KHQ08_17220).
(7) 3-(Imidazol-4-yl)-2-oxopropyl phosphate <=> L-Histidinol phosphate. L-Histidinol phosphate + 2-Oxoglutarate <=> 3-(Imidazol-4-yl)-2-oxopropyl phosphate + L-Glutamate (R03243, EC 2.6.1.9). Catalysed by histidinol-phosphate aminotransferase: KHQ08_16700.
(8) L-Histidinol phosphate <=> L-Histidinol. L-Histidinol phosphate + H2O <=> L-Histidinol + Orthophosphate (R03013, EC 3.1.3.15). Catalysed by histidinol-phosphatase: hisN (KHQ08_13280).
(9) L-Histidinol <=> L-Histidinal. L-Histidinol + NAD+ <=> L-Histidinal + NADH + H+ (R03012, EC 1.1.1.23). Catalysed by histidinol dehydrogenase: hisD (KHQ08_00105).
(10) L-Histidinal <=> L-Histidine. L-Histidinal + H2O + NAD+ <=> L-Histidine + NADH + H+ (R01163, EC 1.1.1.23). Catalysed by histidinol dehydrogenase: hisD.

## Glyoxylate cycle (module M00012, complete in this genome)
(1) Acetyl-CoA + Oxaloacetate <=> Citrate. Citrate + CoA <=> Acetyl-CoA + H2O + Oxaloacetate (R00351, EC 2.3.3.1, 2.3.3.5). Catalysed by citrate synthase: gltA (KHQ08_08050); 2-methylcitrate synthase: prpC (KHQ08_01725).
(2) Citrate <=> cis-Aconitate. Citrate <=> cis-Aconitate + H2O (R01325, EC 4.2.1.3). Catalysed by aconitate hydratase A / 2-methylisocitrate dehydratase: acnA (KHQ08_02355).
(3) cis-Aconitate <=> Isocitrate. Isocitrate <=> cis-Aconitate + H2O (R01900, EC 4.2.1.3). Catalysed by aconitate hydratase A / 2-methylisocitrate dehydratase: acnA.
(4) Isocitrate <=> Glyoxylate. Isocitrate <=> Succinate + Glyoxylate (R00479, EC 4.1.3.1). Catalysed by isocitrate/methylisocitrate lyase: aceA (KHQ08_04965).
(5) Acetyl-CoA + Glyoxylate <=> (S)-Malate. (S)-Malate + CoA <=> Acetyl-CoA + H2O + Glyoxylate (R00472, EC 2.3.3.9). Catalysed by malate synthase: KHQ08_14670.
(6) (S)-Malate <=> Oxaloacetate. (S)-Malate + NAD+ <=> Oxaloacetate + NADH + H+ (R00342, EC 1.1.1.37). Catalysed by malate dehydrogenase: mdh (KHQ08_16990).

## Shikimate pathway, phosphoenolpyruvate + erythrose-4P => chorismate (module M00022, complete in this genome)
(1) Phosphoenolpyruvate + D-Erythrose 4-phosphate <=> 2-Dehydro-3-deoxy-D-arabino-heptonate 7-phosphate. Phosphoenolpyruvate + D-Erythrose 4-phosphate + H2O <=> 2-Dehydro-3-deoxy-D-arabino-heptonate 7-phosphate + Orthophosphate (R01826, EC 2.5.1.54). Catalysed by 3-deoxy-7-phosphoheptulonate synthase: KHQ08_07900.
(2) 2-Dehydro-3-deoxy-D-arabino-heptonate 7-phosphate <=> 3-Dehydroquinate. 2-Dehydro-3-deoxy-D-arabino-heptonate 7-phosphate <=> 3-Dehydroquinate + Orthophosphate (R03083, EC 4.2.3.4). Catalysed by 3-dehydroquinate synthase: aroB (KHQ08_16905).
(3) 3-Dehydroquinate <=> 3-Dehydroshikimate. 3-Dehydroquinate <=> 3-Dehydroshikimate + H2O (R03084, EC 4.2.1.10). Catalysed by 3-dehydroquinate dehydratase II: aroQ (KHQ08_10445).
(4) 3-Dehydroshikimate <=> Shikimate. Reaction R02413.
(5) Shikimate <=> Shikimate 3-phosphate. Reaction R02412.
(6) Shikimate 3-phosphate <=> 5-O-(1-Carboxyvinyl)-3-phosphoshikimate. Phosphoenolpyruvate + Shikimate 3-phosphate <=> Orthophosphate + 5-O-(1-Carboxyvinyl)-3-phosphoshikimate (R03460, EC 2.5.1.19). Catalysed by 3-phosphoshikimate 1-carboxyvinyltransferase: aroA (KHQ08_02125).
(7) 5-O-(1-Carboxyvinyl)-3-phosphoshikimate <=> Chorismate. 5-O-(1-Carboxyvinyl)-3-phosphoshikimate <=> Chorismate + Orthophosphate (R01714, EC 4.2.3.5). Catalysed by chorismate synthase: aroC (KHQ08_05515).

## Leucine biosynthesis, 2-oxoisovalerate => 2-oxoisocaproate (module M00432, complete in this genome)
(1) 3-Methyl-2-oxobutanoic acid + Acetyl-CoA <=> alpha-Isopropylmalate. alpha-Isopropylmalate + CoA <=> Acetyl-CoA + 3-Methyl-2-oxobutanoic acid + H2O (R01213, EC 2.3.3.13). Catalysed by 2-isopropylmalate synthase: cimA (KHQ08_06515), leuA (KHQ08_11130).
(2) alpha-Isopropylmalate <=> (2R,3S)-3-Isopropylmalate. alpha-Isopropylmalate <=> 2-Isopropylmaleate + H2O (R03968, EC 4.2.1.33). Catalysed by 3-isopropylmalate/(R)-2-methylmalate dehydratase large subunit: leuC (KHQ08_16870); 3-isopropylmalate/(R)-2-methylmalate dehydratase small subunit: leuD (KHQ08_16425). Then: (2R,3S)-3-Isopropylmalate <=> 2-Isopropylmaleate + H2O (R04001, EC 4.2.1.33). Catalysed by 3-isopropylmalate/(R)-2-methylmalate dehydratase large subunit: leuC; 3-isopropylmalate/(R)-2-methylmalate dehydratase small subunit: leuD.
(3) (2R,3S)-3-Isopropylmalate => 4-Methyl-2-oxopentanoate. (2R,3S)-3-Isopropylmalate + NAD+ <=> (2S)-2-Isopropyl-3-oxosuccinate + NADH + H+ (R04426, EC 1.1.1.85). Catalysed by 3-isopropylmalate dehydrogenase: leuB (KHQ08_16530). Then: 4-Methyl-2-oxopentanoate + CO2 <=> (2S)-2-Isopropyl-3-oxosuccinate (R01652). Non-enzymatic.

## dTDP-L-Rha biosynthesis, Glc-1P => dTDP-L-Rha (module M00793, complete in this genome)
(1) D-Glucose 1-phosphate <=> dTDP-glucose. dTTP + D-Glucose 1-phosphate <=> Diphosphate + dTDP-glucose (R02328, EC 2.7.7.24). Catalysed by glucose-1-phosphate thymidylyltransferase: rfbA (KHQ08_17920).
(2) dTDP-glucose <=> dTDP-4-oxo-6-deoxy-D-glucose. dTDP-glucose <=> dTDP-4-oxo-6-deoxy-D-glucose + H2O (R06513, EC 4.2.1.46). Catalysed by dTDP-glucose 4,6-dehydratase: rfbB (KHQ08_17910).
(3) dTDP-4-oxo-6-deoxy-D-glucose <=> dTDP-4-dehydro-beta-L-rhamnose (R06514, EC 5.1.3.13). Catalysed by dTDP-4-dehydrorhamnose 3,5-epimerase: rfbC (KHQ08_17915).
(4) dTDP-4-dehydro-beta-L-rhamnose <=> dTDP-L-rhamnose. dTDP-L-rhamnose + NADP+ <=> dTDP-4-dehydro-beta-L-rhamnose + NADPH + H+ (R02777, EC 1.1.1.133). Catalysed by dTDP-4-dehydrorhamnose reductase: rfbD (KHQ08_17905).

## Tryptophan biosynthesis, chorismate => tryptophan (module M00023, complete in this genome)
(1) Chorismate <=> Anthranilate. Reaction R00985 or R00986.
(2) Anthranilate <=> N-(5-Phospho-D-ribosyl)anthranilate. N-(5-Phospho-D-ribosyl)anthranilate + Diphosphate <=> Anthranilate + 5-Phospho-alpha-D-ribose 1-diphosphate (R01073, EC 2.4.2.18). Catalysed by anthranilate phosphoribosyltransferase: trpD (KHQ08_08085).
(3) N-(5-Phospho-D-ribosyl)anthranilate <=> 1-(2-Carboxyphenylamino)-1-deoxy-D-ribulose 5-phosphate. Reaction R03509.
(4) 1-(2-Carboxyphenylamino)-1-deoxy-D-ribulose 5-phosphate <=> Indoleglycerol phosphate. 1-(2-Carboxyphenylamino)-1-deoxy-D-ribulose 5-phosphate <=> Indoleglycerol phosphate + CO2 + H2O (R03508, EC 4.1.1.48). Catalysed by indole-3-glycerol phosphate synthase: trpC (KHQ08_08080).
(5) Indoleglycerol phosphate <=> L-Tryptophan. L-Serine + Indoleglycerol phosphate <=> L-Tryptophan + D-Glyceraldehyde 3-phosphate + H2O (R02722, EC 4.2.1.20). Catalysed by tryptophan synthase alpha chain: trpA (KHQ08_17340); tryptophan synthase beta chain: trpB (KHQ08_17345).

## Cysteine biosynthesis, serine => cysteine (module M00021, complete in this genome)
(1) L-Serine <=> O-Acetyl-L-serine. L-Serine + Acetyl-CoA <=> O-Acetyl-L-serine + CoA (R00586, EC 2.3.1.30). Catalysed by serine O-acetyltransferase: cysE (KHQ08_11170).
(2) O-Acetyl-L-serine + Hydrogen sulfide <=> L-Cysteine. O-Acetyl-L-serine + Hydrogen sulfide <=> L-Cysteine + Acetate (R00897, EC 2.5.1.47). Catalysed by cysteine synthase: KHQ08_08965.

## Heme biosynthesis, plants and bacteria, glutamate => heme (module M00121, partly present)
(1) L-Glutamate <=> L-Glutamyl-tRNA(Glu). Reaction R05578.
(2) L-Glutamyl-tRNA(Glu) <=> (S)-4-Amino-5-oxopentanoate. Reaction R04109.
(3) (S)-4-Amino-5-oxopentanoate <=> 5-Aminolevulinate. Reaction R02272.
(4) 5-Aminolevulinate <=> Porphobilinogen. 2 5-Aminolevulinate <=> Porphobilinogen + 2 H2O (R00036, EC 4.2.1.24). Catalysed by porphobilinogen synthase: hemB (KHQ08_07320).
(5) Porphobilinogen <=> Hydroxymethylbilane. 4 Porphobilinogen + H2O <=> Hydroxymethylbilane + 4 Ammonia (R00084, EC 2.5.1.61). Catalysed by hydroxymethylbilane synthase: hemC (KHQ08_16750).
(6) Hydroxymethylbilane <=> Uroporphyrinogen III. Reaction R03165.
(7) Uroporphyrinogen III <=> Coproporphyrinogen III. Uroporphyrinogen III <=> Coproporphyrinogen III + 4 CO2 (R03197, EC 4.1.1.37). Catalysed by uroporphyrinogen decarboxylase: hemE (KHQ08_17140).
(8) Coproporphyrinogen III <=> Protoporphyrinogen IX. Coproporphyrinogen III + Oxygen <=> Protoporphyrinogen IX + 2 CO2 + 2 H2O (R03220, EC 1.3.3.3). Catalysed by coproporphyrinogen III oxidase: hemF (KHQ08_12325). Alternatively: Coproporphyrinogen III + 2 S-Adenosyl-L-methionine <=> Protoporphyrinogen IX + 2 CO2 + 2 L-Methionine + 2 5'-Deoxyadenosine (R06895, EC 1.3.98.3). Catalysed by oxygen-independent coproporphyrinogen III oxidase: hemN (KHQ08_06375).
(9) Protoporphyrinogen IX => Protoporphyrin. Protoporphyrinogen IX + 3 Acceptor <=> Protoporphyrin + 3 Reduced acceptor (R12605, EC 1.3.99.-). Catalysed by protoporphyrinogen IX oxidase: hemJ (KHQ08_17135).
(10) Protoporphyrin <=> Heme. Protoporphyrin + Fe2+ <=> Heme + 2 H+ (R00310, EC 4.98.1.1). Catalysed by protoporphyrin/coproporphyrin ferrochelatase: hemH (KHQ08_12560), hemH (KHQ08_13215).

## Siroheme biosynthesis, glutamyl-tRNA => siroheme (module M00846, partly present)
(1) L-Glutamyl-tRNA(Glu) <=> (S)-4-Amino-5-oxopentanoate. Reaction R04109.
(2) (S)-4-Amino-5-oxopentanoate <=> 5-Aminolevulinate. Reaction R02272.
(3) 5-Aminolevulinate <=> Porphobilinogen. Reaction R00036 (hemB), as in step 4 of module M00121.
(4) Porphobilinogen <=> Hydroxymethylbilane. Reaction R00084 (hemC), as in step 5 of module M00121.
(5) Hydroxymethylbilane <=> Uroporphyrinogen III. Reaction R03165.
(6) Uroporphyrinogen III <=> Precorrin 2. 2 S-Adenosyl-L-methionine + Uroporphyrinogen III <=> 2 S-Adenosyl-L-homocysteine + Precorrin 2 (R03194, EC 2.1.1.107). Catalysed by uroporphyrin-III C-methyltransferase / precorrin-2 dehydrogenase / sirohydrochlorin ferrochelatase: cysG (KHQ08_02785).
(7) Precorrin 2 <=> Sirohydrochlorin. Precorrin 2 + NAD+ <=> Sirohydrochlorin + NADH + H+ (R03947, EC 1.3.1.76). Catalysed by uroporphyrin-III C-methyltransferase / precorrin-2 dehydrogenase / sirohydrochlorin ferrochelatase: cysG.
(8) Sirohydrochlorin <=> Siroheme. Siroheme + 2 H+ <=> Fe2+ + Sirohydrochlorin (R02864, EC 4.99.1.4). Catalysed by uroporphyrin-III C-methyltransferase / precorrin-2 dehydrogenase / sirohydrochlorin ferrochelatase: cysG.

## C5 isoprenoid biosynthesis, non-mevalonate pathway (module M00096, partly present)
(1) D-Glyceraldehyde 3-phosphate + Pyruvate <=> 1-Deoxy-D-xylulose 5-phosphate. Pyruvate + D-Glyceraldehyde 3-phosphate <=> 1-Deoxy-D-xylulose 5-phosphate + CO2 (R05636, EC 2.2.1.7). Catalysed by 1-deoxy-D-xylulose-5-phosphate synthase: dxs (KHQ08_05555).
(2) 1-Deoxy-D-xylulose 5-phosphate <=> 2-C-Methyl-D-erythritol 4-phosphate. Reaction R05688.
(3) 2-C-Methyl-D-erythritol 4-phosphate <=> 4-(Cytidine 5'-diphospho)-2-C-methyl-D-erythritol. 2-C-Methyl-D-erythritol 4-phosphate + CTP <=> 4-(Cytidine 5'-diphospho)-2-C-methyl-D-erythritol + Diphosphate (R05633, EC 2.7.7.60). Catalysed by 2-C-methyl-D-erythritol 4-phosphate cytidylyltransferase / 2-C-methyl-D-erythritol 2,4-cyclodiphosphate synthase: KHQ08_08385.
(4) 4-(Cytidine 5'-diphospho)-2-C-methyl-D-erythritol <=> 2-Phospho-4-(cytidine 5'-diphospho)-2-C-methyl-D-erythritol. Reaction R05634.
(5) 2-Phospho-4-(cytidine 5'-diphospho)-2-C-methyl-D-erythritol <=> 2-C-Methyl-D-erythritol 2,4-cyclodiphosphate. 2-Phospho-4-(cytidine 5'-diphospho)-2-C-methyl-D-erythritol <=> 2-C-Methyl-D-erythritol 2,4-cyclodiphosphate + CMP (R05637, EC 4.6.1.12). Catalysed by 2-C-methyl-D-erythritol 4-phosphate cytidylyltransferase / 2-C-methyl-D-erythritol 2,4-cyclodiphosphate synthase: KHQ08_08385.
(6) 2-C-Methyl-D-erythritol 2,4-cyclodiphosphate <=> 1-Hydroxy-2-methyl-2-butenyl 4-diphosphate. Reaction R08689 or R10859.
(7) 1-Hydroxy-2-methyl-2-butenyl 4-diphosphate <=> Isopentenyl diphosphate. 1-Hydroxy-2-methyl-2-butenyl 4-diphosphate + 2 Reduced ferredoxin + 2 H+ <=> Isopentenyl diphosphate + 2 Oxidized ferredoxin + H2O (R05884, EC 1.17.7.4). Catalysed by 4-hydroxy-3-methylbut-2-en-1-yl diphosphate reductase: ispH (KHQ08_05625).
(8) Isopentenyl diphosphate <=> Dimethylallyl diphosphate. Reaction R01123.

## Ornithine-ammonia cycle (module M00978, partly present)
(1) Ammonia <=> L-Glutamine. ATP + L-Glutamate + Ammonia <=> ADP + Orthophosphate + L-Glutamine (R00253, EC 6.3.1.2). Catalysed by glutamine synthetase: KHQ08_04955.
(2) L-Glutamine <=> Carbamoyl phosphate. 2 ATP + L-Glutamine + HCO3- + H2O <=> 2 ADP + Orthophosphate + L-Glutamate + Carbamoyl phosphate (R00575, EC 6.3.5.5). Catalysed by carbamoyl-phosphate synthase large subunit: carB (KHQ08_12095); carbamoyl-phosphate synthase small subunit: carA (KHQ08_12085).
(3) Carbamoyl phosphate <=> L-Citrulline. Carbamoyl phosphate + L-Ornithine <=> Orthophosphate + L-Citrulline (R01398, EC 2.1.3.3). Catalysed by ornithine carbamoyltransferase: argF (KHQ08_04700).
(4) L-Citrulline <=> N-(L-Arginino)succinate. Reaction R01954.
(5) N-(L-Arginino)succinate <=> L-Arginine. N-(L-Arginino)succinate <=> Fumarate + L-Arginine (R01086, EC 4.3.2.1). Catalysed by argininosuccinate lyase: argH (KHQ08_14270), argH (KHQ08_16635).
(6) L-Arginine <=> CO2 + Ammonia. Reaction R13308.

## Pantothenate biosynthesis, valine/L-aspartate => pantothenate (module M00119, partly present)
(1) L-Valine <=> 3-Methyl-2-oxobutanoic acid. Reaction R01214 (KHQ08_11415), as in step 5 of module M00019.
(2) 3-Methyl-2-oxobutanoic acid <=> 2-Dehydropantoate. 5,10-Methylenetetrahydrofolate + 3-Methyl-2-oxobutanoic acid + H2O <=> Tetrahydrofolate + 2-Dehydropantoate (R01226, EC 2.1.2.11). Catalysed by 3-methyl-2-oxobutanoate hydroxymethyltransferase: panB (KHQ08_06440).
(3) 2-Dehydropantoate <=> (R)-Pantoate. Reaction R02472.
(4) New starting compound: L-Aspartate <=> beta-Alanine. Reaction R00489.
(5) (R)-Pantoate + beta-Alanine <=> Pantothenate. ATP + (R)-Pantoate + beta-Alanine <=> AMP + Diphosphate + Pantothenate (R02473, EC 6.3.2.1). Catalysed by pantoate--beta-alanine ligase: panC (KHQ08_06435).

## Further reactions
- Acetyl-CoA <=> Acetoacetyl-CoA. 2 Acetyl-CoA <=> CoA + Acetoacetyl-CoA (R00238, EC 2.3.1.9). Catalysed by acetyl-CoA C-acetyltransferase: KHQ08_03450, KHQ08_04605, KHQ08_15205.
- (5S,6S)-6-Amino-5-hydroxycyclohexa-1,3-diene-1-carboxylate <=> (1R,6S)-6-Amino-5-oxocyclohex-2-ene-1-carboxylate (R09707, EC 5.3.3.17). Catalysed by trans-2,3-dihydro-3-hydroxyanthranilate isomerase: KHQ08_11590.
- (1R,6R)-6-Hydroxy-2-succinylcyclohexa-2,4-diene-1-carboxylate <=> 2-Succinylbenzoate. 2-Succinylbenzoate + H2O <=> (1R,6R)-6-Hydroxy-2-succinylcyclohexa-2,4-diene-1-carboxylate (R04031, EC 4.2.1.113). Catalysed by o-succinylbenzoate synthase: menC (KHQ08_01130).
- 2-Phosphoglycolate <=> Glycolate. 2-Phosphoglycolate + H2O <=> Glycolate + Orthophosphate (R01334, EC 3.1.3.18). Catalysed by phosphoglycolate phosphatase: KHQ08_10825.
- Hydrogen peroxide <=> Oxygen. 2 Hydrogen peroxide <=> Oxygen + 2 H2O (R00009, EC 1.11.1.6). Catalysed by catalase: katA (KHQ08_05335).
- Glycine <=> Ammonia. Glycine + Tetrahydrofolate + NAD+ <=> 5,10-Methylenetetrahydrofolate + Ammonia + CO2 + NADH + H+ (R01221, EC 1.4.1.27). Catalysed by glycine cleavage system P protein (glycine dehydrogenase): gcvP (KHQ08_00565); dihydrolipoyl dehydrogenase: lpdA (KHQ08_03535), lpdA (KHQ08_08360), KHQ08_17025; glycine cleavage system T protein (aminomethyltransferase): gcvT (KHQ08_00575); glycine cleavage system H protein: gcvH (KHQ08_00570).
- GTP <=> 2,5-Diamino-6-(5-phospho-D-ribosylamino)pyrimidin-4(3H)-one. GTP + 4 H2O <=> Formate + 2,5-Diamino-6-(5-phospho-D-ribosylamino)pyrimidin-4(3H)-one + 2 Orthophosphate (R00425, EC 3.5.4.25). Catalysed by 3,4-dihydroxy 2-butanone 4-phosphate synthase / GTP cyclohydrolase II: ribB (KHQ08_05520).
- 2,5-Diamino-6-(5-phospho-D-ribosylamino)pyrimidin-4(3H)-one <=> 5-Amino-6-(5'-phosphoribosylamino)uracil. 2,5-Diamino-6-(5-phospho-D-ribosylamino)pyrimidin-4(3H)-one + H2O <=> 5-Amino-6-(5'-phosphoribosylamino)uracil + Ammonia (R03459, EC 3.5.4.26). Catalysed by diaminohydroxyphosphoribosylaminopyrimidine deaminase / 5-amino-6-(5-phosphoribosylamino)uracil reductase: ribD (KHQ08_07355).
- 5-Amino-6-(5'-phosphoribosylamino)uracil <=> 5-Amino-6-(5'-phospho-D-ribitylamino)uracil. 5-Amino-6-(5'-phospho-D-ribitylamino)uracil + NADP+ <=> 5-Amino-6-(5'-phosphoribosylamino)uracil + NADPH + H+ (R03458, EC 1.1.1.193). Catalysed by diaminohydroxyphosphoribosylaminopyrimidine deaminase / 5-amino-6-(5-phosphoribosylamino)uracil reductase: ribD.
- D-Ribulose 5-phosphate <=> L-3,4-Dihydroxybutan-2-one 4-phosphate. D-Ribulose 5-phosphate <=> L-3,4-Dihydroxybutan-2-one 4-phosphate + Formate (R07281, EC 4.1.99.12). Catalysed by 3,4-dihydroxy 2-butanone 4-phosphate synthase / GTP cyclohydrolase II: ribB.
- Riboflavin <=> FMN. ATP + Riboflavin <=> ADP + FMN (R00549, EC 2.7.1.26). Catalysed by riboflavin kinase / FMN adenylyltransferase: KHQ08_05110.
- FMN <=> FAD. ATP + FMN <=> Diphosphate + FAD (R00161, EC 2.7.7.2). Catalysed by riboflavin kinase / FMN adenylyltransferase: KHQ08_05110.
- Demethylmenaquinol <=> Menaquinol. Demethylmenaquinol + S-Adenosyl-L-methionine <=> Menaquinol + S-Adenosyl-L-homocysteine (R09736, EC 2.1.1.163). Catalysed by demethylmenaquinone methyltransferase / 2-methoxy-6-polyprenyl-1,4-benzoquinol methylase: ubiE (KHQ08_14000).
- 4-Hydroxybenzoate + all-trans-Polyprenyl diphosphate <=> 4-Hydroxy-3-polyprenylbenzoate. all-trans-Polyprenyl diphosphate + 4-Hydroxybenzoate <=> 4-Hydroxy-3-polyprenylbenzoate + Diphosphate (R05000, EC 2.5.1.39). Catalysed by 4-hydroxybenzoate polyprenyltransferase: ubiA (KHQ08_05480).
- 2-Polyprenyl-6-hydroxyphenol <=> 2-Polyprenyl-6-methoxyphenol. 2-Polyprenyl-6-hydroxyphenol + S-Adenosyl-L-methionine <=> 2-Polyprenyl-6-methoxyphenol + S-Adenosyl-L-homocysteine (R08769, EC 2.1.1.222). Catalysed by 2-polyprenyl-6-hydroxyphenyl methylase / 3-demethylubiquinone-9 3-methyltransferase: ubiG (KHQ08_14565).
- 2-Methoxy-6-all-trans-polyprenyl-1,4-benzoquinol <=> 5-Methoxy-2-methyl-3-(all-trans-polyprenyl)benzene-1,4-diol. S-Adenosyl-L-methionine + 2-Methoxy-6-all-trans-polyprenyl-1,4-benzoquinol <=> S-Adenosyl-L-homocysteine + 5-Methoxy-2-methyl-3-(all-trans-polyprenyl)benzene-1,4-diol (R09737, EC 2.1.1.201). Catalysed by demethylmenaquinone methyltransferase / 2-methoxy-6-polyprenyl-1,4-benzoquinol methylase: ubiE.
- 3-Demethylubiquinol <=> Ubiquinol. S-Adenosyl-L-methionine + 3-Demethylubiquinol <=> S-Adenosyl-L-homocysteine + Ubiquinol (R12657, EC 2.1.1.64). Catalysed by 2-polyprenyl-6-hydroxyphenyl methylase / 3-demethylubiquinone-9 3-methyltransferase: ubiG.
- D-Mannose 6-phosphate <=> D-Mannose 1-phosphate (R01818, EC 5.4.2.8). Catalysed by phosphomannomutase / phosphoglucomutase: KHQ08_02870.
- Glycine <=> 5-Aminolevulinate. Succinyl-CoA + Glycine <=> 5-Aminolevulinate + CoA + CO2 (R00830, EC 2.3.1.37). Catalysed by 5-aminolevulinate synthase: hemA (KHQ08_04885).
- Indoleglycerol phosphate <=> Indole. Indoleglycerol phosphate <=> Indole + D-Glyceraldehyde 3-phosphate (R02340, EC 4.2.1.20). Catalysed by tryptophan synthase alpha chain: trpA; tryptophan synthase beta chain: trpB.
- L-Methionine <=> S-Adenosyl-L-methionine. Orthophosphate + Diphosphate + S-Adenosyl-L-methionine <=> ATP + L-Methionine + H2O (R00177, EC 2.5.1.6). Catalysed by S-adenosylmethionine synthetase: metK (KHQ08_17670).
- (2S,4S)-4-Hydroxy-2,3,4,5-tetrahydrodipicolinate <=> 2,3,4,5-Tetrahydrodipicolinate. 2,3,4,5-Tetrahydrodipicolinate + NAD+ + H2O <=> (2S,4S)-4-Hydroxy-2,3,4,5-tetrahydrodipicolinate + NADH + H+ (R04198, EC 1.17.1.8). Catalysed by 4-hydroxy-tetrahydrodipicolinate reductase: dapB (KHQ08_13940).
- (2S,4S)-4-Hydroxy-2,3,4,5-tetrahydrodipicolinate <=> 2,3,4,5-Tetrahydrodipicolinate. 2,3,4,5-Tetrahydrodipicolinate + NADP+ + H2O <=> (2S,4S)-4-Hydroxy-2,3,4,5-tetrahydrodipicolinate + NADPH + H+ (R04199, EC 1.17.1.8). Catalysed by 4-hydroxy-tetrahydrodipicolinate reductase: dapB.
- LL-2,6-Diaminoheptanedioate <=> meso-2,6-Diaminoheptanedioate (R02735, EC 5.1.1.7). Catalysed by diaminopimelate epimerase: KHQ08_16975.
- meso-2,6-Diaminoheptanedioate <=> L-Lysine. meso-2,6-Diaminoheptanedioate <=> L-Lysine + CO2 (R00451, EC 4.1.1.20). Catalysed by diaminopimelate decarboxylase: lysA (KHQ08_14370).
- O-Phospho-L-homoserine <=> L-Threonine. O-Phospho-L-homoserine + H2O <=> L-Threonine + Orthophosphate (R01466, EC 4.2.3.1). Catalysed by threonine synthase: KHQ08_05670.
- Phenylpyruvate <=> L-Phenylalanine. L-Phenylalanine + 2-Oxoglutarate <=> Phenylpyruvate + L-Glutamate (R00694, EC 2.6.1.1, 2.6.1.9). Catalysed by aspartate aminotransferase: KHQ08_00295, KHQ08_12105; histidinol-phosphate aminotransferase: KHQ08_16700.
- L-Glutamate + L-Cysteine => gamma-L-Glutamyl-L-cysteine. ATP + L-Glutamate + L-Cysteine <=> ADP + Orthophosphate + gamma-L-Glutamyl-L-cysteine (R00894, EC 6.3.2.2). Catalysed by glutamate---cysteine ligase: KHQ08_05025.
- Acyl-carrier protein + Malonyl-CoA <=> Malonyl-[acyl-carrier protein]. Malonyl-CoA + Acyl-carrier protein <=> CoA + Malonyl-[acyl-carrier protein] (R01626, EC 2.3.1.39). Catalysed by [acyl-carrier-protein] S-malonyltransferase: fabD (KHQ08_06620).
- Acetyl-CoA <=> Malonyl-CoA. ATP + Acetyl-CoA + HCO3- <=> ADP + Orthophosphate + Malonyl-CoA (R00742, EC 6.4.1.2). Catalysed by acetyl-CoA carboxylase, biotin carboxylase subunit: accC (KHQ08_10455); acetyl-CoA carboxylase carboxyl transferase subunit alpha: KHQ08_17040; acetyl-CoA carboxylase carboxyl transferase subunit beta: accD (KHQ08_17335); acetyl-CoA carboxylase biotin carboxyl carrier protein: KHQ08_10450.
- Acetaldehyde <=> Acetate. Acetaldehyde + NAD+ + H2O <=> Acetate + NADH + H+ (R00710, EC 1.2.1.3). Catalysed by aldehyde dehydrogenase (NAD+): KHQ08_01795, KHQ08_01925, KHQ08_03480.
- Acetate <=> Acetyl-CoA. ATP + Acetate + CoA <=> AMP + Diphosphate + Acetyl-CoA (R00235, EC 6.2.1.1). Catalysed by acetyl-CoA synthetase: KHQ08_03455, acs (KHQ08_15390).
- Acetaldehyde <=> Acetate. Acetaldehyde + NADP+ + H2O <=> Acetate + NADPH + H+ (R00711, EC 1.2.1.-). Catalysed by aldehyde dehydrogenase: KHQ08_02895.
- Malonyl-CoA <=> Dodecanoyl-[acyl-carrier protein]. Malonyl-CoA + Acetyl-CoA <=> Dodecanoyl-[acyl-carrier protein] (R11671). Catalysed by enoyl-[acyl-carrier protein] reductase I: fabI (KHQ08_05500), fabI (KHQ08_17610); [acyl-carrier-protein] S-malonyltransferase: fabD.
- L-Aspartate <=> Oxaloacetate. L-Aspartate + 2-Oxoglutarate <=> Oxaloacetate + L-Glutamate (R00355, EC 2.6.1.1). Catalysed by aspartate aminotransferase: KHQ08_00295, KHQ08_12105.
- Pyruvate <=> Phosphoenolpyruvate. ATP + Pyruvate <=> ADP + Phosphoenolpyruvate (R00200, EC 2.7.1.40). Catalysed by pyruvate kinase: pyk (KHQ08_01340), pyk (KHQ08_15175).
